A KEGG organism pathway
Organism: Metallosphaera sedula Ron 12/II (Prokaryotes > Archaea > Thermoproteota > Metallosphaera)
Projected from a reference pathway through KEGG orthologs, so not all of it need apply to this organism.

## Reaction sequence 1
1) IMP => N6-(1,2-Dicarboxyethyl)-AMP. GTP + IMP + L-Aspartate <=> GDP + Orthophosphate + N6-(1,2-Dicarboxyethyl)-AMP (R01135, EC 6.3.4.4). Catalysed by adenylosuccinate synthase: DFR88_06620.
2) N6-(1,2-Dicarboxyethyl)-AMP => AMP. N6-(1,2-Dicarboxyethyl)-AMP <=> Fumarate + AMP (R01083, EC 4.3.2.2). Catalysed by adenylosuccinate lyase: DFR88_06605.
3) AMP <=> ADP. ATP + AMP <=> 2 ADP (R00127, EC 2.7.4.3). Catalysed by adenylate kinase: DFR88_06090; adenylate kinase: DFR88_07275.
4) ADP <=> ATP. ATP + NDP <=> ADP + Nucleoside triphosphate (R00331, EC 2.7.4.6). Catalysed by nucleoside-diphosphate kinase: DFR88_06545.

## Reaction sequence 2
1) ADP => dADP. dADP + Thioredoxin disulfide + H2O <=> Thioredoxin + ADP (R02017, EC 1.17.4.1). Catalysed by ribonucleoside-diphosphate reductase alpha chain: DFR88_09655; ribonucleoside-diphosphate reductase beta chain: DFR88_11735.
2) dADP <=> dATP. ATP + dADP <=> ADP + dATP (R01137, EC 2.7.4.6). Catalysed by nucleoside-diphosphate kinase: DFR88_06545.
3) New starting compound: GDP => dGDP. dGDP + Thioredoxin disulfide + H2O <=> GDP + Thioredoxin (R02019, EC 1.17.4.1). Catalysed by ribonucleoside-diphosphate reductase alpha chain: DFR88_09655; ribonucleoside-diphosphate reductase beta chain: DFR88_11735.
4) dGDP <=> dGTP. ATP + dGDP <=> ADP + dGTP (R01857, EC 2.7.4.6). Catalysed by nucleoside-diphosphate kinase: DFR88_06545.
5) New starting compound: CDP => dCDP. dCDP + Thioredoxin disulfide + H2O <=> Thioredoxin + CDP (R02024, EC 1.17.4.1). Catalysed by ribonucleoside-diphosphate reductase alpha chain: DFR88_09655; ribonucleoside-diphosphate reductase beta chain: DFR88_11735.
6) dCDP => dCTP. ATP + dCDP <=> ADP + dCTP (R02326, EC 2.7.4.6). Catalysed by nucleoside-diphosphate kinase: DFR88_06545.
7) New starting compound: UDP => dUDP. dUDP + Thioredoxin disulfide + H2O <=> Thioredoxin + UDP (R02018, EC 1.17.4.1). Catalysed by ribonucleoside-diphosphate reductase alpha chain: DFR88_09655; ribonucleoside-diphosphate reductase beta chain: DFR88_11735.
8) dUDP => dUTP. ATP + dUDP <=> ADP + dUTP (R02331, EC 2.7.4.6). Catalysed by nucleoside-diphosphate kinase: DFR88_06545.

## Reaction sequence 3 (genes listed for only part of it)
1) 5-Phospho-alpha-D-ribose 1-diphosphate + L-Glutamine => 5-Phosphoribosylamine. 5-Phosphoribosylamine + Diphosphate + L-Glutamate <=> L-Glutamine + 5-Phospho-alpha-D-ribose 1-diphosphate + H2O (R01072, EC 2.4.2.14). Catalysed by amidophosphoribosyltransferase: DFR88_08265, purF (DFR88_08270).
2) 5-Phosphoribosylamine => 5'-Phosphoribosylglycinamide. ATP + 5-Phosphoribosylamine + Glycine <=> ADP + Orthophosphate + 5'-Phosphoribosylglycinamide (R04144, EC 6.3.4.13). Catalysed by phosphoribosylamine---glycine ligase: DFR88_08260.
3) 5'-Phosphoribosylglycinamide => 5'-Phosphoribosyl-N-formylglycinamide. Formate + ATP + 5'-Phosphoribosylglycinamide <=> ADP + Orthophosphate + 5'-Phosphoribosyl-N-formylglycinamide (R06974, EC 6.3.1.21). Catalysed by phosphoribosylglycinamide formyltransferase 2: DFR88_03920.
4) 5'-Phosphoribosyl-N-formylglycinamide => 2-(Formamido)-N1-(5'-phosphoribosyl)acetamidine. ATP + 5'-Phosphoribosyl-N-formylglycinamide + L-Glutamine + H2O <=> ADP + Orthophosphate + 2-(Formamido)-N1-(5'-phosphoribosyl)acetamidine + L-Glutamate (R04463, EC 6.3.5.3). Catalysed by phosphoribosylformylglycinamidine synthase subunit PurS: DFR88_08285; phosphoribosylformylglycinamidine synthase subunit PurQ / glutaminase: purQ (DFR88_08280); phosphoribosylformylglycinamidine synthase subunit PurL: purL (DFR88_08275).
5) 2-(Formamido)-N1-(5'-phosphoribosyl)acetamidine => Aminoimidazole ribotide. ATP + 2-(Formamido)-N1-(5'-phosphoribosyl)acetamidine <=> ADP + Orthophosphate + Aminoimidazole ribotide (R04208, EC 6.3.3.1). Catalysed by phosphoribosylformylglycinamidine cyclo-ligase: DFR88_08255.
6) Aminoimidazole ribotide => 5-Carboxyamino-1-(5-phospho-D-ribosyl)imidazole. ATP + Aminoimidazole ribotide + HCO3- <=> ADP + Orthophosphate + 5-Carboxyamino-1-(5-phospho-D-ribosyl)imidazole (R07404, EC 6.3.4.18). Catalysed by 5-(carboxyamino)imidazole ribonucleotide synthase: DFR88_11065.
7) 5-Carboxyamino-1-(5-phospho-D-ribosyl)imidazole <=> 1-(5-Phospho-D-ribosyl)-5-amino-4-imidazolecarboxylate (R07405, EC 5.4.99.18). Catalysed by 5-(carboxyamino)imidazole ribonucleotide mutase: purE (DFR88_11070).
8) 1-(5-Phospho-D-ribosyl)-5-amino-4-imidazolecarboxylate <=> 1-(5'-Phosphoribosyl)-5-amino-4-(N-succinocarboxamide)-imidazole. ATP + 1-(5-Phospho-D-ribosyl)-5-amino-4-imidazolecarboxylate + L-Aspartate <=> ADP + Orthophosphate + 1-(5'-Phosphoribosyl)-5-amino-4-(N-succinocarboxamide)-imidazole (R04591, EC 6.3.2.6). Catalysed by phosphoribosylaminoimidazole-succinocarboxamide synthase: DFR88_08290.
9) 1-(5'-Phosphoribosyl)-5-amino-4-(N-succinocarboxamide)-imidazole <=> 1-(5'-Phosphoribosyl)-5-amino-4-imidazolecarboxamide. 1-(5'-Phosphoribosyl)-5-amino-4-(N-succinocarboxamide)-imidazole <=> Fumarate + 1-(5'-Phosphoribosyl)-5-amino-4-imidazolecarboxamide (R04559, EC 4.3.2.2). Catalysed by adenylosuccinate lyase: DFR88_06605.
10) 1-(5'-Phosphoribosyl)-5-amino-4-imidazolecarboxamide => 1-(5'-Phosphoribosyl)-5-formamido-4-imidazolecarboxamide. Formate + ATP + 1-(5'-Phosphoribosyl)-5-amino-4-imidazolecarboxamide <=> ADP + Orthophosphate + 1-(5'-Phosphoribosyl)-5-formamido-4-imidazolecarboxamide (R06975, EC 6.3.4.23). Catalysed by 5-formaminoimidazole-4-carboxamide-1-(beta)-D-ribofuranosyl 5'-monophosphate synthetase: DFR88_06610, DFR88_06615.
11) 1-(5'-Phosphoribosyl)-5-formamido-4-imidazolecarboxamide <=> IMP. Reaction R01127. No gene is listed for this step.

## Reaction sequence 4 (genes listed for only part of it)
1) IMP => Xanthosine 5'-phosphate. Reaction R01130. No gene is listed for this step.
2) Xanthosine 5'-phosphate => GMP. ATP + Xanthosine 5'-phosphate + Ammonia <=> AMP + Diphosphate + GMP (R01230, EC 6.3.5.2). Catalysed by GMP synthase (glutamine-hydrolysing): DFR88_05620, DFR88_11500. Alternatively: ATP + Xanthosine 5'-phosphate + L-Glutamine + H2O <=> AMP + Diphosphate + GMP + L-Glutamate (R01231, EC 6.3.5.2). Catalysed by GMP synthase (glutamine-hydrolysing): DFR88_05620, DFR88_11500.
3) GMP <=> GDP. Reaction R00332. No gene is listed for this step.
4) GDP <=> GTP. ATP + GDP <=> ADP + GTP (R00330, EC 2.7.4.6). Catalysed by nucleoside-diphosphate kinase: DFR88_06545.

## Further reactions
- D-Ribose 5-phosphate => 5-Phospho-alpha-D-ribose 1-diphosphate. ATP + D-Ribose 5-phosphate <=> AMP + 5-Phospho-alpha-D-ribose 1-diphosphate (R01049, EC 2.7.6.1). Catalysed by ribose-phosphate pyrophosphokinase: DFR88_09260.
- dAMP <=> dADP. ATP + dAMP <=> ADP + dADP (R01547, EC 2.7.4.3). Catalysed by adenylate kinase: DFR88_06090; adenylate kinase: DFR88_07275.
- Urea => HCO3- + Ammonia. Urea + 2 H2O <=> HCO3- + 2 Ammonia (R13420, EC 3.5.1.5). Catalysed by urease subunit alpha: ureC (DFR88_02115); urease subunit gamma/beta: DFR88_02110.
- ADP => P1,P4-Bis(5'-adenosyl)tetraphosphate. ADP + ATP <=> Orthophosphate + P1,P4-Bis(5'-adenosyl)tetraphosphate (R00126, EC 2.7.7.53). Catalysed by ATP adenylyltransferase: DFR88_06645.
- ATP => ADP. ATP + H2O <=> ADP + Orthophosphate (R00086, EC 3.6.1.15). Catalysed by nucleoside-triphosphatase: DFR88_02970.
- ATP => 3',5'-Cyclic AMP. ATP <=> 3',5'-Cyclic AMP + Diphosphate (R00089, EC 4.6.1.1). Catalysed by adenylate cyclase, class 2: cyaB (DFR88_06665).
- dGTP => dGMP. dGTP + H2O <=> dGMP + Diphosphate (R01855, EC 3.6.1.-). Catalysed by XTP/dITP diphosphohydrolase: DFR88_07090.
- N6-Succino-2-amino-2'-deoxyadenylate => dZMP. N6-Succino-2-amino-2'-deoxyadenylate <=> dZMP + Fumarate (R12851, EC 4.3.2.2). Catalysed by adenylosuccinate lyase: DFR88_06605.
- dZDP => dZTP. dZDP + ATP <=> dZTP + ADP (R12853, EC 2.7.4.6). Catalysed by nucleoside-diphosphate kinase: DFR88_06545.
- Guanosine 3'-diphosphate 5'-triphosphate <=> Guanosine 3',5'-bis(diphosphate). Guanosine 3'-diphosphate 5'-triphosphate + H2O <=> Guanosine 3',5'-bis(diphosphate) + Orthophosphate (R03409, EC 3.6.1.11, 3.6.1.40). Catalysed by exopolyphosphatase / guanosine-5'-triphosphate,3'-diphosphate pyrophosphatase: DFR88_01610.
- GTP => 3',5'-Cyclic GMP. GTP <=> 3',5'-Cyclic GMP + Diphosphate (R00434, EC 4.6.1.1). Catalysed by adenylate cyclase, class 2: cyaB.
- ITP => IDP. ITP + H2O <=> IDP + Orthophosphate (R00719, EC 3.6.1.73). Catalysed by inosine/xanthosine triphosphatase: DFR88_02670.
- IDP <=> ITP. ATP + IDP <=> ADP + ITP (R00722, EC 2.7.4.6). Catalysed by nucleoside-diphosphate kinase: DFR88_06545.
- ITP => IMP. ITP + H2O <=> IMP + Diphosphate (R00720, EC 3.6.1.66). Catalysed by XTP/dITP diphosphohydrolase: DFR88_07090.
- ADP-ribose => D-Ribose 5-phosphate. ADP-ribose + H2O <=> AMP + D-Ribose 5-phosphate (R01054, EC 3.6.1.13, 3.6.1.-). Catalysed by ADP-ribose diphosphatase: DFR88_02955.
- XTP => Xanthosine 5'-phosphate. XTP + H2O <=> Xanthosine 5'-phosphate + Diphosphate (R02720, EC 3.6.1.66). Catalysed by XTP/dITP diphosphohydrolase: DFR88_07090.
- dIDP <=> dITP. ATP + dIDP <=> ADP + dITP (R03530, EC 2.7.4.6). Catalysed by nucleoside-diphosphate kinase: DFR88_06545.
- dITP => 2'-Deoxyinosine 5'-phosphate. dITP + H2O <=> 2'-Deoxyinosine 5'-phosphate + Diphosphate (R03531, EC 3.6.1.66). Catalysed by XTP/dITP diphosphohydrolase: DFR88_07090.
- Sulfate => Adenylyl sulfate. ATP + Sulfate <=> Diphosphate + Adenylyl sulfate (R00529, EC 2.7.7.4). Catalysed by sulfate adenylyltransferase: DFR88_01700.
- Adenylyl sulfate => P1,P4-Bis(5'-adenosyl)tetraphosphate. Adenylyl sulfate + ATP <=> Sulfate + P1,P4-Bis(5'-adenosyl)tetraphosphate (R01618, EC 2.7.7.53). Catalysed by ATP adenylyltransferase: DFR88_06645.

Name of this pathway: Purine metabolism - Metallosphaera sedula Ron 12/II
KEGG pathway mpru00230
Class: Metabolism > Nucleotide metabolism

## Modules complete in this genome
- Adenine ribonucleotide biosynthesis, IMP => ADP,ATP (M00049)
- Deoxyribonucleotide biosynthesis, ADP/GDP/CDP/UDP => dATP/dGTP/dCTP/dUTP (M00053)
- PRPP biosynthesis, ribose-5P => PRPP (M00005)
